AGORA 1.03 Cedecea davisae DSM 4568: Purine catabolism
Organism: Cedecea davisae DSM 4568
12 reactions and 13 genes.

1. Adenosine Deaminase, EC 3.5.4.4
   Adenosine + H2O + H+ => Inosine + Ammonium  (cytosol)
   Genes: g.32230.CDS.1230

2. Purine-Nucleoside Phosphorylase (Inosine), EC 2.4.2.1, 2.4.2.15
   Inosine + phosphate <=> Hypoxanthine + alpha-D-Ribose 1-phosphate  (cytosol)
   Genes: (g.32230.CDS.2075 or g.32230.CDS.1861 or g.32230.CDS.408) or g.32230.CDS.1913

3. Purine-Nucleoside Phosphorylase (Deoxyinosine), EC 2.4.2.1, 2.4.2.4
   Deoxyinosine + phosphate <=> 2-Deoxy-D-ribose 1-phosphate + Hypoxanthine  (cytosol)
   Genes: (g.32230.CDS.2075 or g.32230.CDS.408 or g.32230.CDS.1861) or g.32230.CDS.1913

4. Purine-Nucleoside Phosphorylase (Deoxyadenosine), EC 2.4.2.1
   2-deoxyadenosine + phosphate <=> 2-Deoxy-D-ribose 1-phosphate + Adenine  (cytosol)
   Genes: (g.32230.CDS.408 or g.32230.CDS.1861 or g.32230.CDS.2075) or g.32230.CDS.1913

5. Purine-Nucleoside Phosphorylase (Deoxyguanosine), EC 2.4.2.1, 2.4.2.4
   Deoxyguanosine + phosphate <=> 2-Deoxy-D-ribose 1-phosphate + Guanine  (cytosol)
   Genes: (g.32230.CDS.2075 or g.32230.CDS.1861 or g.32230.CDS.408) or g.32230.CDS.1913

6. Guanine Deaminase, EC 3.5.4.3
   Guanine + H2O + H+ => Ammonium + Xanthine  (cytosol)
   Genes: g.32230.CDS.1230

7. xanthine phosphoribosyltransferase, EC 2.4.2.22, 2.4.2.8
   5-Phospho-alpha-D-ribose 1-diphosphate + Xanthine => Diphosphate + Xanthosine 5-phosphate  (cytosol)
   Genes: (g.32230.CDS.490 or g.32230.CDS.4039) or g.32230.CDS.459

8. Purine-Nucleoside Phosphorylase (Guanosine), EC 2.4.2.1, 2.4.2.15
   Guanosine + phosphate <=> Guanine + alpha-D-Ribose 1-phosphate  (cytosol)
   Genes: (g.32230.CDS.2075 or g.32230.CDS.1861 or g.32230.CDS.408) or g.32230.CDS.1913

9. adenosine hydrolase, EC 3.2.2.1, 3.2.2.7, 3.2.2.8
   Adenosine + H2O => Adenine + D-ribose  (cytosol)
   Genes: g.32230.CDS.4234 or g.32230.CDS.994

10. (S)(+)-Allantoin racemase
   Allantoin <=> (R)-Allantoin  (cytosol)
   Genes: g.32230.CDS.693

11. 5-Nucleotidase (IMP), EC 3.1.3.5, 3.1.3.99
   H2O + IMP => Inosine + phosphate  (cytosol)
   Genes: g.32230.CDS.3098

12. Ureidoglycine aminohydrolase
   H2O + Ureidoglycine <=> Ammonium + (-)-Ureidoglycolate  (cytosol)
   Genes: g.32230.CDS.4388

Genes: g.32230.CDS.1230, g.32230.CDS.4234, g.32230.CDS.994, g.32230.CDS.693, g.32230.CDS.3098, g.32230.CDS.408, g.32230.CDS.1861, g.32230.CDS.2075, g.32230.CDS.1913, g.32230.CDS.4388, g.32230.CDS.490, g.32230.CDS.4039, g.32230.CDS.459